Serratia_marcescens_subsp__marcescens_ATCC_13880_SEED_model (auz107/DS_Lab): Pyruvate metabolism
Organism: Serratia marcescens
14 reactions and 23 genes.
The model file names no subsystems; reactions are grouped by the subsystem or pathway that their identifiers have in BiGG, VMH, KEGG or MetaCyc, so a group may be only a fragment of its pathway.

1. S Lactoylglutathione methylglyoxal lyase isomerizing, EC 4.4.1.5
   (R)-S-Lactoylglutathione <=> GSH + 2-Oxopropanal  (cytosol_0)
   Genes: kb|g.242798.CDS.3490 or kb|g.242798.CDS.3004

2. (S)-lactaldehyde:NAD+ oxidoreductase, EC 1.2.1.21
   L-Lactaldehyde + H2O + NAD <=> 2 H+ + L-Lactate + NADH  (cytosol_0)
   Genes: kb|g.242798.CDS.1360 or kb|g.242798.CDS.1081

3. (S)-Lactate:ferricytochrome-c 2-oxidoreductase, EC 1.1.2.3
   L-Lactate + 2 Cytochrome c3+ <=> 2 H+ + Pyruvate + 2 Cytochrome c2+  (cytosol_0)
   Genes: kb|g.242798.CDS.1224

4. Acetyl-CoA:formate C-acetyltransferase, EC 2.3.1.54
   Formate + Acetyl-CoA <=> Pyruvate + CoA  (cytosol_0)
   Genes: (kb|g.242798.CDS.3826 or kb|g.242798.CDS.4439 or kb|g.242798.CDS.2178) or (kb|g.242798.CDS.4220 or kb|g.242798.CDS.3316)

5. Lactate ferricytochrome c 2 oxidoreductase, EC 1.1.2.5
   2 Cytochrome c3+ + D-Lactate <=> 2 H+ + Pyruvate + 2 Cytochrome c2+  (cytosol_0)
   Genes: kb|g.242798.CDS.4213 or kb|g.242798.CDS.2928

6. ATP:pyruvate,water phosphotransferase, EC 2.7.9.2
   ATP + Pyruvate + H2O => H+ + AMP + Phosphate + Phosphoenolpyruvate  (cytosol_0)
   Genes: kb|g.242798.CDS.3237 or kb|g.242798.CDS.4585

7. Orthophosphate:oxaloacetate carboxyl-lyase (phosphorylating), EC 4.1.1.31
   2 H+ + Oxaloacetate + Phosphate <=> H2O + CO2 + Phosphoenolpyruvate  (cytosol_0)
   Genes: kb|g.242798.CDS.1256

8. Lactate NAD oxidoreductase, EC 1.1.1.28
   NAD + D-Lactate <=> H+ + Pyruvate + NADH  (cytosol_0)
   Genes: kb|g.242798.CDS.4213 or kb|g.242798.CDS.2928

9. L-Malate glyoxylate-lyase (CoA-acetylating), EC 2.3.3.9
   H2O + Glyoxalate + Acetyl-CoA => L-Malate + H+ + CoA  (cytosol_0)
   Genes: kb|g.242798.CDS.1158

10. (S)-Malate:NADP+ oxidoreductase(oxaloacetate-decarboxylating), EC 4.1.1.3
   L-Malate + NADP => Pyruvate + CO2 + NADPH  (cytosol_0)
   Genes: kb|g.242798.CDS.2720

11. (S)-Malate:NADP+ oxidoreductase(oxaloacetate-decarboxylating), EC 4.1.1.3
   L-Malate + NAD => Pyruvate + CO2 + NADH  (cytosol_0)
   Genes: kb|g.242798.CDS.4519

12. (S)-Malate:(acceptor) oxidoreductase, EC 1.1.99.16
   L-Malate + FAD <=> Oxaloacetate + FADH2  (cytosol_0)
   Genes: kb|g.242798.CDS.4402

13. S-(2-Hydroxyacyl)glutathione hydrolase, EC 3.1.2.6
   H2O + (R)-S-Lactoylglutathione => H+ + GSH + D-Lactate  (cytosol_0)
   Genes: kb|g.242798.CDS.1388 or kb|g.242798.CDS.638 or kb|g.242798.CDS.2701

14. Acetyl phosphate phosphohydrolase, EC 3.6.1.7
   Acetylphosphate + H2O => 2 H+ + Phosphate + Acetate  (cytosol_0)
   Genes: kb|g.242798.CDS.4422